SRR9222477.asm1 (Gibbons-Lab/2021_microbiome_course_data): ATP-driven transport
Organism: an organism or community that the file does not name
10 reactions and 6 genes.
The model file names no subsystems; reactions are grouped by the subsystem or pathway that their identifiers have in BiGG, VMH, KEGG or MetaCyc, so a group may be only a fragment of its pathway.

1. L-arginine transport via ABC system, EC 3.6.3.21
   L-Arginine [extracellular space] + ATP [cytosol] + H2O [cytosol] => ADP [cytosol] + L-Arginine [cytosol] + H+ [cytosol] + Phosphate [cytosol]
   Genes: k141_128_68 or k141_169_100 or k141_61_184 or k141_99_66

2. L-asparagine transport via ABC system
   L-Asparagine [extracellular space] + ATP [cytosol] + H2O [cytosol] => ADP [cytosol] + L-Asparagine [cytosol] + H+ [cytosol] + Phosphate [cytosol]
   Genes: k141_128_68 or k141_169_100 or k141_61_184

3. Glycine transport via ABC system
   ATP [cytosol] + Glycine [extracellular space] + H2O [cytosol] => ADP [cytosol] + Glycine [cytosol] + H+ [cytosol] + Phosphate [cytosol]
   Genes: k141_128_68 or k141_169_100 or k141_61_184

4. L-lysine transport via ABC system, EC 3.6.3.21
   ATP [cytosol] + H2O [cytosol] + L-Lysine [extracellular space] => ADP [cytosol] + H+ [cytosol] + L-Lysine [cytosol] + Phosphate [cytosol]
   Genes: k141_128_68 or k141_169_100 or k141_61_184

5. NAabc
   ATP [cytosol] + H2O [cytosol] + Sodium [extracellular space] => ADP [cytosol] + H+ [cytosol] + Sodium [cytosol] + Phosphate [cytosol]
   Genes: k141_146_15

6. PHEabc
   ATP [cytosol] + H2O [cytosol] + L-Phenylalanine [extracellular space] => ADP [cytosol] + H+ [cytosol] + L-Phenylalanine [cytosol] + Phosphate [cytosol]
   Genes: k141_128_68 or k141_169_100 or k141_61_184

7. L-serine transport via ABC system
   ATP [cytosol] + H2O [cytosol] + L-Serine [extracellular space] => ADP [cytosol] + H+ [cytosol] + Phosphate [cytosol] + L-Serine [cytosol]
   Genes: k141_128_68 or k141_169_100 or k141_61_184

8. L-threonine transport via ABC system
   ATP [cytosol] + H2O [cytosol] + L-Threonine [extracellular space] => ADP [cytosol] + H+ [cytosol] + Phosphate [cytosol] + L-Threonine [cytosol]
   Genes: k141_126_14 or k141_128_68 or k141_169_100 or k141_61_184

9. TRPabc
   ATP [cytosol] + H2O [cytosol] + L-Tryptophan [extracellular space] => ADP [cytosol] + H+ [cytosol] + Phosphate [cytosol] + L-Tryptophan [cytosol]
   Genes: k141_128_68 or k141_169_100 or k141_61_184

10. TYRabc
   ATP [cytosol] + H2O [cytosol] + L-Tyrosine [extracellular space] => ADP [cytosol] + H+ [cytosol] + Phosphate [cytosol] + L-Tyrosine [cytosol]
   Genes: k141_128_68 or k141_169_100 or k141_61_184

Genes: k141_128_68, k141_169_100, k141_61_184, k141_99_66, k141_146_15, k141_126_14